One subsystem of blankName (saracardoso/Metabolic_Models), a genome-scale metabolic model of Homo sapiens: 40 reactions and 39 genes.

reaction | equation | compartment | EC | gene rule | PMID
MAR03877 | H2O + SAH -> adenosine + homocysteine | cytosol | 3.3.1.1 | AHCY or AHCYL2 or AHCYL1 | 8093102
MAR03879 | homocysteine + serine -> H2O + L-cystathionine | cytosol | 4.2.1.22 | CBS | 681363
MAR03881 | H2O + L-cystathionine -> 2-oxobutyrate + cysteine + H+ + NH3 | cytosol | 4.4.1.1 | CTH | 10212249, 629532 Closed in the default model.
MAR03912 | AKG + cysteine <-> glutamate + mercaptopyruvate | cytosol | 2.6.1.1, 2.6.1.3 | GOT1 or GOT2 | 7426616, 7719646
MAR05391 | 4-methylthio-2-oxobutanoic acid + glutamate -> AKG + methionine | cytosol | 2.6.1.5 | TAT | - Closed in the default model.
MAR08066 | 3-sulfopyruvate + glutamate <-> AKG + L-cysteate | cytosol | 2.6.1.1, 2.6.1.3 | GOT1 or GOT2 | -
MAR03875 | ATP + H2O + methionine -> Pi + PPi + SAM | cytosol | 2.5.1.6 | MAT2B or MAT1A or MAT2A | 7213623
MAR05390 | H2O + methionine + O2 -> 4-methylthio-2-oxobutanoic acid + H+ + H2O2 + NH3 | cytosol | 1.4.3.2 | IL4I1 | - Closed in the default model.
Methionine Transaminase | methionine + pyruvate -> alanine + 4-Methyl-Thio-Oxo-Butyrate | cytosol | 3.1.1.3 | - | 1770796, 3689352, 7848263, 619045 Closed in the default model.
Methionine Decarboxylase | H+ + 4-Methyl-Thio-Oxo-Butyrate -> CO2 + 3-Methyl-Thio-Propionate | cytosol | 3.1.1.3 | - | 100496, 619045 Closed in the default model.
MAR03928 | H+ + mercaptopyruvate + sulfite -> H2S2O3 + pyruvate | cytosol | 2.8.1.2 | MPST or TST | 1953758, 851908 Closed in the default model.
L-Cysteine L-Homocysteine-Lyase (Deaminating) | cysteine + H2O <-> H+ + H2S + NH4+ + pyruvate | cytosol | 4.4.1.1 | CTH | 10212249, 629532
MAR04323 | H+ + H2S + serine -> cysteine + H2O | cytosol | 4.2.1.22 | CBS | 681363 Closed in the default model.
MAR03995 | cystine + H+ + NADPH <-> 2 cysteine + NADP+ | cytosol | 1.8.1.9 | ATG9B or TXNRD2 or TXNRD3 or TXNRD1 | 18042542
MAR04302 | cysteine + H2O -> 2 H+ + H2S + NH3 + pyruvate | cytosol | 4.4.1.1, 4.4.1.8 | CTH | 10212249, 629532 Closed in the default model.
MAR08685 | 3-mercaptolactate + cysteine + NAD+ -> 3-mercaptolactate-cysteine-disulfide + H+ + NADH | cytosol | - | - | - Closed in the default model.
Formation of Sulfocysteine | cysteine + H+ + sulfite -> S-Sulfo-L-Cysteine | cytosol | - | - | 2621485 Closed in the default model.
MAR06515 | mercaptopyruvate + sulfite -> pyruvate + thiosulfate | cytosol | 2.8.1.2 | MPST or TST | -
MAR06518 | hydrogen-cyanide + mercaptopyruvate -> H+ + pyruvate + thiocyanate | cytosol | 2.8.1.2 | MPST or TST | -
MAR03917 | 5-methyl-THF + homocysteine -> H+ + methionine + THF | cytosol | 2.1.1.13 | MTR | 7961628, 9013615 Closed in the default model.
MAR03920 | H2O + homocysteine-thiolactone <-> H+ + homocysteine | cytosol | 3.1.1.2 | PON1 or PON3 or PON2 | 12234471, 11226414
Formation of Homocystine | 2 GSH + L-Homocystine <-> GSSG + 2 homocysteine | cytosol | - | - | 6808450, 24302617
MAR03919 | H2O + N-acetylmethionine -> acetate + methionine | cytosol | 3.5.1.14 | ABHD14A-ACY1 or ACY1 | 9518469 Closed in the default model.
MAR03996 | cystine + H+ + NADH -> 2 cysteine + NAD+ | cytosol | 1.8.1.6 | - | - Closed in the default model.
MAR05381 | PAPS + thioredoxin -> 2 H+ + oxidized thioredoxin + PAP + sulfite | cytosol | - | SULT1A3 | - Closed in the default model.
MAR05385 | methylthioribose-1p -> S-methyl-5-thio-D-ribulose-1-phosphate | cytosol | 5.3.1.23 | MRI1 | -
MAR05386 | S-methyl-5-thio-D-ribulose-1-phosphate -> 2,3-diketo-5-methylthiopentyl-1-phosphate + H2O | cytosol | 4.2.1.109 | APIP | -
Acireductone Synthase | 2,3-diketo-5-methylthiopentyl-1-phosphate + H2O -> 1,2-dihydroxy-5-(methylthio)pent-1-en-3-one + Pi | cytosol | 3.1.3.77 | ENOPH1 | 21749716
Acireductone Dixoygenase 1 | 1,2-dihydroxy-5-(methylthio)pent-1-en-3-one + O2 -> 4-methylthio-2-oxobutanoic acid + formate + 2 H+ | cytosol | 1.13.11.54 | ADI1 | 21749716
MAR05418 | CoA + H+ + N-acetylmethionine -> acetyl-CoA + methionine | mitochondria | 2.3.1.1 | NAGS | 12594532, 12459178 Closed in the default model.
MAR05419 | CoA + H+ + N-acetyl-L-cysteine <-> acetyl-CoA + cysteine | mitochondria | 2.3.1.1 | NAGS | 8898873, 7126172
MAR06519 | 3-mercaptolactate + NAD+ -> H+ + mercaptopyruvate + NADH | cytosol | 1.1.1.27 | LDHB or UEVLD or LDHC or LDHAL6A or LDHAL6B | - Closed in the default model.
MAR06520 | hydrogen-cyanide + thiosulfate -> H+ + sulfite + thiocyanate | mitochondria | 2.8.1.1 | MPST or TST | 1953758, 9070219 Closed in the default model.
MAR04189 | H2O + O2 + sulfite -> H2O2 + sulfate | mitochondria | 1.8.3.1 | SUOX | 12763039, 16475804, 17459792 Closed in the default model.
MAR08062 | dehydroalanine + NADPH + PAPS -> L-cysteate + NADP+ + PAP | cytosol | - | SULT1A3 | - Closed in the default model.
MAR08068 | (S)-3-sulfolactate + NAD+ <-> 3-sulfopyruvate + H+ + NADH | cytosol | 1.1.1.37 | MDH1 or MDH1B | -
MAR08069 | (S)-3-sulfolactate + NAD+ <-> 3-sulfopyruvate + H+ + NADH | mitochondria | 1.1.1.37 | MDH2 | -
MAR08067 | 3-sulfopyruvate + glutamate <-> AKG + L-cysteate | mitochondria | 2.6.1.1, 2.6.1.3 | GOT2 | -
MAR08682 | cystine + 2 GSH -> 2 cysteine + GSSG | cytosol | - | - | - Closed in the default model.
Hypotaurine Oxidase, Extracellular | O2 + 2 hypotaurine -> 2 taurine | extracellular | - | - | - Closed in the default model.

Genes: MAT2B, MAT1A, MAT2A, AHCY, AHCYL2, AHCYL1, CBS, CTH, GOT1, GOT2, MTR, ABHD14A-ACY1, ACY1, PON1, PON3, PON2, MPST, TST, ATG9B, TXNRD2, TXNRD3, TXNRD1, SUOX, SULT1A3, MRI1, APIP, ENOPH1, ADI1, IL4I1, TAT, NAGS, LDHB, UEVLD, LDHC, LDHAL6A, LDHAL6B, MDH1, MDH1B, MDH2

Subsystem: Cysteine and methionine metabolism